Purine catabolism in Escherichia coli PCN033
Subsystem of AGORA2 Escherichia coli PCN033, a genome-scale metabolic model of Escherichia coli PCN033, version 2.01. It holds 15 reactions and 16 genes.

1. 5aizc decarboxylase (5AIZCDC), EC 4.1.1.21
   5-amino-1-(5-phospho-D-ribosyl)imidazole-4-carboxylate + H+ → 5-amino-1-(5-phospho-D-ribosyl)imidazole + CO2  (cytosol)
   Genes: (PPECC33_RS02890 and PPECC33_RS02885) or PPECC33_RS02885 or PPECC33_RS02890

2. Adenosine Deaminase (ADA), EC 3.5.4.4
   Adenosine + H2O + H+ → Inosine + Ammonium  (cytosol)
   Genes: PPECC33_RS08770

3. Purine-Nucleoside Phosphorylase (Inosine) (PUNP5), EC 2.4.2.1, 2.4.2.15
   Inosine + phosphate ⇌ Hypoxanthine + alpha-D-Ribose 1-phosphate  (cytosol)
   Genes: PPECC33_RS24370

4. Purine-Nucleoside Phosphorylase (Deoxyinosine) (PUNP6), EC 2.4.2.1, 2.4.2.4
   Deoxyinosine + phosphate ⇌ 2-Deoxy-D-ribose 1-phosphate + Hypoxanthine  (cytosol)
   Genes: PPECC33_RS24370

5. Purine-Nucleoside Phosphorylase (Deoxyadenosine) (PUNP2), EC 2.4.2.1
   2-deoxyadenosine + phosphate ⇌ 2-Deoxy-D-ribose 1-phosphate + Adenine  (cytosol)
   Genes: PPECC33_RS24370

6. Purine-Nucleoside Phosphorylase (Deoxyguanosine) (PUNP4), EC 2.4.2.1, 2.4.2.4
   Deoxyguanosine + phosphate ⇌ 2-Deoxy-D-ribose 1-phosphate + Guanine  (cytosol)
   Genes: PPECC33_RS24370

7. Guanine Deaminase (GUAD), EC 3.5.4.3
   Guanine + H2O + H+ → Ammonium + Xanthine  (cytosol)
   Genes: PPECC33_RS15600

8. Xanthine phosphoribosyltransferase, reversible (XPPTr), EC 2.4.2.22, 2.4.2.8
   Diphosphate + Xanthosine 5-phosphate ⇌ 5-Phospho-alpha-D-ribose 1-diphosphate + Xanthine  (cytosol)
   Genes: PPECC33_RS00665 or PPECC33_RS01580

9. Xanthine:NAD+ Oxidoreductase (r0502), EC 1.17.1.4
   H2O + NAD+ + Xanthine → H+ + NADH + Urate  (cytosol)
   Genes: PPECC33_RS01650 or (PPECC33_RS15520 and PPECC33_RS15525 and PPECC33_RS15515)

10. Purine-Nucleoside Phosphorylase (Guanosine) (PUNP3), EC 2.4.2.1, 2.4.2.15
   Guanosine + phosphate ⇌ Guanine + alpha-D-Ribose 1-phosphate  (cytosol)
   Genes: PPECC33_RS24370

11. adenosine hydrolase (ADNUC), EC 3.2.2.8
   Adenosine + H2O → Adenine + D-ribose  (cytosol)
   Genes: PPECC33_RS11655 or PPECC33_RS00155

12. allantoinase (ALLTN), EC 3.5.2.5
   Allantoin + H2O → allantoate + H+  (cytosol)
   Genes: PPECC33_RS02835

13. 5-Nucleotidase (IMP) (NTD11), EC 3.1.3.5, 3.1.3.99
   H2O + IMP → Inosine + phosphate  (cytosol)
   Genes: PPECC33_RS02670

14. ureidoglycolate dehydrogenase (URDGLYCD), EC 1.1.1.154
   NAD+ + (-)-Ureidoglycolate → H+ + NADH + Oxalureate  (cytosol)
   Genes: PPECC33_RS02860

15. (S)-urdglyc[c]:nad[c]P+ oxidoreductase (URDGLYCR), EC 1.1.1.154
   NADP+ + (-)-Ureidoglycolate ⇌ H+ + NADPH + Oxalureate  (cytosol)
   Genes: PPECC33_RS02860